Glycerophospholipid metabolism in an organism or community that the file does not name
Subsystem of bin19.fa_assembly.RAST.mdl (vicru93/Community-scale-metabolic-modelling-in-AD), a genome-scale metabolic model of an organism or community that the file does not name. It holds 34 reactions and 24 genes.
The model file names no subsystems; reactions are grouped by the subsystem or pathway that their identifiers have in BiGG, VMH, KEGG or MetaCyc, so a group may be only a fragment of its pathway.

1. 1-tetradecanoyl-sn-glycerol 3-phosphate O-acyltransferase (n-C14:0) (rxn08084_c0), EC 2.3.1.51
   H+ + Myristoyl-ACP + 1-tetradecanoyl-sn-glycerol 3-phosphate => ACP + 1,2-ditetradecanoyl-sn-glycerol 3-phosphate  (cytosol)
   Genes: bin19.fa_assembly.RAST.CDS.1542 and bin19.fa_assembly.RAST.CDS.1542_mRNA

2. CDP-diacylglycerol synthetase (n-C14:0) (rxn08307_c0), EC 2.7.7.41
   CTP + 1,2-ditetradecanoyl-sn-glycerol 3-phosphate => PPi + H+ + CDP-1,2-ditetradecanoylglycerol  (cytosol)
   Genes: bin19.fa_assembly.RAST.CDS.172 and bin19.fa_assembly.RAST.CDS.172_mRNA

3. Phosphatidylserine syntase (n-C14:0) (rxn09206_c0), EC 2.7.8.8
   L-Serine + CDP-1,2-ditetradecanoylglycerol => CMP + 2 H+ + phosphatidylserine ditetradecanoyl  (cytosol)
   Genes: bin19.fa_assembly.RAST.CDS.1315 and bin19.fa_assembly.RAST.CDS.1315_mRNA

4. Phosphatidylglycerol synthase (n-C14:0) (rxn09109_c0), EC 2.7.8.5
   Glycerol-3-phosphate + CDP-1,2-ditetradecanoylglycerol <=> CMP + Phosphatidylglycerophosphate ditetradecanoyl  (cytosol)
   Genes: bin19.fa_assembly.RAST.CDS.1991_mRNA and bin19.fa_assembly.RAST.CDS.2182_mRNA and bin19.fa_assembly.RAST.CDS.2182 and bin19.fa_assembly.RAST.CDS.285 and bin19.fa_assembly.RAST.CDS.1991 and bin19.fa_assembly.RAST.CDS.285_mRNA

5. CDP-diacylglycerol synthetase (n-C14:1) (rxn08308_c0), EC 2.7.7.41
   CTP + 1,2-ditetradec-7-enoyl-sn-glycerol 3-phosphate => PPi + H+ + CDP-1,2-ditetradec-7-enoylglycerol  (cytosol)
   Genes: bin19.fa_assembly.RAST.CDS.172 and bin19.fa_assembly.RAST.CDS.172_mRNA

6. Phosphatidylglycerol synthase (n-C14:1) (rxn09110_c0), EC 2.7.8.5
   Glycerol-3-phosphate + CDP-1,2-ditetradec-7-enoylglycerol <=> CMP + Phosphatidylglycerophosphate ditetradec-7-enoyl  (cytosol)
   Genes: bin19.fa_assembly.RAST.CDS.1991_mRNA and bin19.fa_assembly.RAST.CDS.2182_mRNA and bin19.fa_assembly.RAST.CDS.2182 and bin19.fa_assembly.RAST.CDS.285 and bin19.fa_assembly.RAST.CDS.1991 and bin19.fa_assembly.RAST.CDS.285_mRNA

7. Phosphatidylserine syntase (n-C14:1) (rxn09207_c0), EC 2.7.8.8
   L-Serine + CDP-1,2-ditetradec-7-enoylglycerol => CMP + 2 H+ + phosphatidylserine ditetradec-7-enoyl  (cytosol)
   Genes: bin19.fa_assembly.RAST.CDS.1315 and bin19.fa_assembly.RAST.CDS.1315_mRNA

8. CDP-diacylglycerol synthetase (n-C12:0) (rxn08306_c0), EC 2.7.7.41
   CTP + 1,2-didodecanoyl-sn-glycerol 3-phosphate => PPi + H+ + CDP-1,2-didodecanoylglycerol  (cytosol)
   Genes: bin19.fa_assembly.RAST.CDS.172 and bin19.fa_assembly.RAST.CDS.172_mRNA

9. Phosphatidylserine syntase (n-C12:0) (rxn09205_c0), EC 2.7.8.8
   L-Serine + CDP-1,2-didodecanoylglycerol => CMP + 2 H+ + phosphatidylserine didodecanoyl  (cytosol)
   Genes: bin19.fa_assembly.RAST.CDS.1315 and bin19.fa_assembly.RAST.CDS.1315_mRNA

10. Phosphatidylglycerol synthase (n-C12:0) (rxn09108_c0), EC 2.7.8.5
   Glycerol-3-phosphate + CDP-1,2-didodecanoylglycerol <=> CMP + Phosphatidylglycerophosphate didodecanoyl  (cytosol)
   Genes: bin19.fa_assembly.RAST.CDS.1991_mRNA and bin19.fa_assembly.RAST.CDS.2182_mRNA and bin19.fa_assembly.RAST.CDS.2182 and bin19.fa_assembly.RAST.CDS.285 and bin19.fa_assembly.RAST.CDS.1991 and bin19.fa_assembly.RAST.CDS.285_mRNA

11. glycerol-3-phosphate acyltransferase (C12:0) (rxn08546_c0), EC 2.3.1.15
   Glycerol-3-phosphate + Dodecanoyl-ACP => ACP + 1-dodecanoyl-sn-glycerol 3-phosphate  (cytosol)
   Genes: bin19.fa_assembly.RAST.CDS.2099_mRNA and bin19.fa_assembly.RAST.CDS.2885_mRNA and bin19.fa_assembly.RAST.CDS.2099 and bin19.fa_assembly.RAST.CDS.2675 and bin19.fa_assembly.RAST.CDS.2885 and bin19.fa_assembly.RAST.CDS.34_mRNA and bin19.fa_assembly.RAST.CDS.2675_mRNA and bin19.fa_assembly.RAST.CDS.34

12. CDP-diacylglycerol synthetase (n-C16:1) (rxn08310_c0), EC 2.7.7.41
   CTP + 1,2-dihexadec-9-enoyl-sn-glycerol 3-phosphate => PPi + H+ + CDP-1,2-dihexadec-9-enoylglycerol  (cytosol)
   Genes: bin19.fa_assembly.RAST.CDS.172 and bin19.fa_assembly.RAST.CDS.172_mRNA

13. Phosphatidylserine syntase (n-C16:1) (rxn09209_c0), EC 2.7.8.8
   L-Serine + CDP-1,2-dihexadec-9-enoylglycerol => CMP + 2 H+ + phosphatidylserine dihexadec-9-enoyl  (cytosol)
   Genes: bin19.fa_assembly.RAST.CDS.1315 and bin19.fa_assembly.RAST.CDS.1315_mRNA

14. Phosphatidylglycerol synthase (n-C16:1) (rxn09112_c0), EC 2.7.8.5
   Glycerol-3-phosphate + CDP-1,2-dihexadec-9-enoylglycerol <=> CMP + Phosphatidylglycerophosphate dihexadec-9-enoyl  (cytosol)
   Genes: bin19.fa_assembly.RAST.CDS.1991_mRNA and bin19.fa_assembly.RAST.CDS.2182_mRNA and bin19.fa_assembly.RAST.CDS.2182 and bin19.fa_assembly.RAST.CDS.285 and bin19.fa_assembly.RAST.CDS.1991 and bin19.fa_assembly.RAST.CDS.285_mRNA

15. sn-Glycerol-3-phosphate:(acceptor) 2-oxidoreductase (rxn00616_c0), EC 1.1.5.3, 1.1.99.5
   FAD + H+ + Glycerol-3-phosphate <=> Glycerone-phosphate + FADH2  (cytosol)
   Genes: bin19.fa_assembly.RAST.CDS.2736 and bin19.fa_assembly.RAST.CDS.2736_mRNA

16. 1-octadec-7-enoyl-sn-glycerol 3-phosphate O-acyltransferase (n-C18:1) (rxn08089_c0), EC 2.3.1.51
   H+ + Octadecenoyl-ACP + 1-octadec-11-enoyl-sn-glycerol 3-phosphate => ACP + 1,2-dioctadec-11-enoyl-sn-glycerol 3-phosphate  (cytosol)
   Genes: bin19.fa_assembly.RAST.CDS.1542 and bin19.fa_assembly.RAST.CDS.1542_mRNA

17. CDP-diacylglycerol synthetase (n-C18:1) (rxn08312_c0), EC 2.7.7.41
   CTP + 1,2-dioctadec-11-enoyl-sn-glycerol 3-phosphate => PPi + H+ + CDP-1,2-dioctadec-11-enoylglycerol  (cytosol)
   Genes: bin19.fa_assembly.RAST.CDS.172 and bin19.fa_assembly.RAST.CDS.172_mRNA

18. Phosphatidylglycerol synthase (n-C18:1) (rxn09114_c0), EC 2.7.8.5
   Glycerol-3-phosphate + CDP-1,2-dioctadec-11-enoylglycerol <=> CMP + Phosphatidylglycerophosphate dioctadec-11-enoyl  (cytosol)
   Genes: bin19.fa_assembly.RAST.CDS.1991_mRNA and bin19.fa_assembly.RAST.CDS.2182_mRNA and bin19.fa_assembly.RAST.CDS.2182 and bin19.fa_assembly.RAST.CDS.285 and bin19.fa_assembly.RAST.CDS.1991 and bin19.fa_assembly.RAST.CDS.285_mRNA

19. Phosphatidylserine syntase (n-C18:1) (rxn09211_c0), EC 2.7.8.8
   L-Serine + CDP-1,2-dioctadec-11-enoylglycerol => CMP + 2 H+ + phosphatidylserine dioctadec-11-enoyl  (cytosol)
   Genes: bin19.fa_assembly.RAST.CDS.1315 and bin19.fa_assembly.RAST.CDS.1315_mRNA

20. CDP-diacylglycerol synthetase (n-C16:0) (rxn08309_c0), EC 2.7.7.41
   CTP + 1,2-dihexadecanoyl-sn-glycerol 3-phosphate => PPi + H+ + CDP-1,2-dihexadecanoylglycerol  (cytosol)
   Genes: bin19.fa_assembly.RAST.CDS.172 and bin19.fa_assembly.RAST.CDS.172_mRNA

21. Phosphatidylglycerol synthase (n-C16:0) (rxn09111_c0), EC 2.7.8.5
   Glycerol-3-phosphate + CDP-1,2-dihexadecanoylglycerol <=> CMP + Phosphatidylglycerophosphate dihexadecanoyl  (cytosol)
   Genes: bin19.fa_assembly.RAST.CDS.1991_mRNA and bin19.fa_assembly.RAST.CDS.2182_mRNA and bin19.fa_assembly.RAST.CDS.2182 and bin19.fa_assembly.RAST.CDS.285 and bin19.fa_assembly.RAST.CDS.1991 and bin19.fa_assembly.RAST.CDS.285_mRNA

22. Phosphatidylserine syntase (n-C16:0) (rxn09208_c0), EC 2.7.8.8
   L-Serine + CDP-1,2-dihexadecanoylglycerol => CMP + 2 H+ + phosphatidylserine dihexadecanoyl  (cytosol)
   Genes: bin19.fa_assembly.RAST.CDS.1315 and bin19.fa_assembly.RAST.CDS.1315_mRNA

23. glycerol-3-phosphate acyltransferase (C14:1) (rxn08548_c0), EC 2.3.1.15
   2 H+ + Glycerol-3-phosphate + Tetradecenoyl-ACP => ACP + 1-tetradec-7-enoyl-sn-glycerol 3-phosphate  (cytosol)
   Genes: bin19.fa_assembly.RAST.CDS.2099_mRNA and bin19.fa_assembly.RAST.CDS.2885_mRNA and bin19.fa_assembly.RAST.CDS.2099 and bin19.fa_assembly.RAST.CDS.2675 and bin19.fa_assembly.RAST.CDS.2885 and bin19.fa_assembly.RAST.CDS.34_mRNA and bin19.fa_assembly.RAST.CDS.2675_mRNA and bin19.fa_assembly.RAST.CDS.34

24. glycerol-3-phosphate acyltransferase (C16:0) (rxn08549_c0), EC 2.3.1.15
   2 H+ + Glycerol-3-phosphate + Palmitoyl-ACP => ACP + 1-hexadecanoyl-sn-glycerol 3-phosphate  (cytosol)
   Genes: bin19.fa_assembly.RAST.CDS.2099_mRNA and bin19.fa_assembly.RAST.CDS.2885_mRNA and bin19.fa_assembly.RAST.CDS.2099 and bin19.fa_assembly.RAST.CDS.2675 and bin19.fa_assembly.RAST.CDS.2885 and bin19.fa_assembly.RAST.CDS.34_mRNA and bin19.fa_assembly.RAST.CDS.2675_mRNA and bin19.fa_assembly.RAST.CDS.34

25. aldose reductase (acetol) (rxn08122_c0)
   NADH + H+ + Acetol <=> NAD + (R)-1,2-Propanediol  (cytosol)
   Genes: bin19.fa_assembly.RAST.CDS.929 and bin19.fa_assembly.RAST.CDS.929_mRNA

26. glycerol-3-phosphate acyltransferase (C18:0) (rxn08551_c0), EC 2.3.1.15
   H+ + Glycerol-3-phosphate + Octadecanoyl-ACP => 1-octadecanoyl-sn-glycerol 3-phosphate + ACP  (cytosol)

27. 1-octadecanoyl-sn-glycerol 3-phosphate O-acyltransferase (n-C18:0) (rxn08088_c0), EC 2.3.1.51
   2 H+ + Octadecanoyl-ACP + 1-octadecanoyl-sn-glycerol 3-phosphate => ACP + 1,2-dioctadecanoyl-sn-glycerol 3-phosphate  (cytosol)

28. CDP-diacylglycerol synthetase (n-C18:0) (rxn08311_c0), EC 2.7.7.41
   CTP + 1,2-dioctadecanoyl-sn-glycerol 3-phosphate => PPi + H+ + CDP-1,2-dioctadecanoylglycerol  (cytosol)
   Genes: bin19.fa_assembly.RAST.CDS.172 and bin19.fa_assembly.RAST.CDS.172_mRNA

29. Phosphatidylserine syntase (n-C18:0) (rxn09210_c0), EC 2.7.8.8
   L-Serine + CDP-1,2-dioctadecanoylglycerol => CMP + 2 H+ + phosphatidylserine dioctadecanoyl  (cytosol)
   Genes: bin19.fa_assembly.RAST.CDS.1315 and bin19.fa_assembly.RAST.CDS.1315_mRNA

30. Phosphatidylserine decarboxylase (n-C18:0) (rxn09202_c0), EC 4.1.1.65
   2 H+ + phosphatidylserine dioctadecanoyl => CO2 + phosphatidylethanolamine dioctadecanoyl  (cytosol)

31. Phosphatidylglycerol synthase (n-C18:0) (rxn09113_c0), EC 2.7.8.5
   Glycerol-3-phosphate + CDP-1,2-dioctadecanoylglycerol <=> CMP + Phosphatidylglycerophosphate dioctadecanoyl  (cytosol)
   Genes: bin19.fa_assembly.RAST.CDS.1991_mRNA and bin19.fa_assembly.RAST.CDS.2182_mRNA and bin19.fa_assembly.RAST.CDS.2182 and bin19.fa_assembly.RAST.CDS.285 and bin19.fa_assembly.RAST.CDS.1991 and bin19.fa_assembly.RAST.CDS.285_mRNA

32. phosphatidylglycerol phosphate phosphatase (n-C18:0) (rxn09106_c0), EC 3.1.3.27
   H2O + Phosphatidylglycerophosphate dioctadecanoyl => Phosphate + H+ + Phosphatidylglycerol dioctadecanoyl  (cytosol)

33. Phosphatidate phosphatase (n-C18:0) (rxn09067_c0), EC 3.1.3.4
   H2O + 1,2-dioctadecanoyl-sn-glycerol 3-phosphate => Phosphate + H+ + 1,2-Diacyl-sn-glycerol dioctadecanoyl  (cytosol)

34. CTP:sn-glycerol-3-phosphate cytidylyltransferase (rxn00621_c0), EC 2.7.7.39
   CTP + Glycerol-3-phosphate => PPi + CDPglycerol  (cytosol)

Genes: bin19.fa_assembly.RAST.CDS.1542, bin19.fa_assembly.RAST.CDS.1542_mRNA, bin19.fa_assembly.RAST.CDS.172, bin19.fa_assembly.RAST.CDS.172_mRNA, bin19.fa_assembly.RAST.CDS.1315, bin19.fa_assembly.RAST.CDS.1315_mRNA, bin19.fa_assembly.RAST.CDS.1991_mRNA, bin19.fa_assembly.RAST.CDS.2182_mRNA, bin19.fa_assembly.RAST.CDS.2182, bin19.fa_assembly.RAST.CDS.285, bin19.fa_assembly.RAST.CDS.1991, bin19.fa_assembly.RAST.CDS.285_mRNA, bin19.fa_assembly.RAST.CDS.2099_mRNA, bin19.fa_assembly.RAST.CDS.2885_mRNA, bin19.fa_assembly.RAST.CDS.2099, bin19.fa_assembly.RAST.CDS.2675, bin19.fa_assembly.RAST.CDS.2885, bin19.fa_assembly.RAST.CDS.34_mRNA, bin19.fa_assembly.RAST.CDS.2675_mRNA, bin19.fa_assembly.RAST.CDS.34, bin19.fa_assembly.RAST.CDS.2736, bin19.fa_assembly.RAST.CDS.2736_mRNA, bin19.fa_assembly.RAST.CDS.929, bin19.fa_assembly.RAST.CDS.929_mRNA